Pathway: Biosynthesis of amino acids - Lactococcus lactis subsp. cremoris UC509.9
KEGG pathway lli01230
Organism: Lactococcus lactis subsp. cremoris UC509.9 (Prokaryotes > Bacteria > Bacilli > Lactococcus)
Genes are placed on KEGG's reference pathway by orthology. The organism may not use every step.
Class: Pathway map

Methionine biosynthesis, aspartate => homoserine => methionine (module M00017, complete in this genome)
(1) L-Aspartate => 4-Phospho-L-aspartate. ATP + L-Aspartate <=> ADP + 4-Phospho-L-aspartate (R00480, EC 2.7.2.4). Catalysed by aspartate kinase: thrA (uc509_0747).
(2) 4-Phospho-L-aspartate => L-Aspartate 4-semialdehyde. L-Aspartate 4-semialdehyde + Orthophosphate + NADP+ <=> 4-Phospho-L-aspartate + NADPH + H+ (R02291, EC 1.2.1.11). Catalysed by aspartate-semialdehyde dehydrogenase: asd (uc509_1568).
(3) L-Aspartate 4-semialdehyde => L-Homoserine. L-Homoserine + NAD+ <=> L-Aspartate 4-semialdehyde + NADH + H+ (R01773, EC 1.1.1.3). Catalysed by homoserine dehydrogenase: hom (uc509_1175). Alternatively: L-Homoserine + NADP+ <=> L-Aspartate 4-semialdehyde + NADPH + H+ (R01775, EC 1.1.1.3). Catalysed by homoserine dehydrogenase: hom.
(4) L-Homoserine => O-Succinyl-L-homoserine. Succinyl-CoA + L-Homoserine <=> CoA + O-Succinyl-L-homoserine (R01777, EC 2.3.1.46). Catalysed by homoserine O-succinyltransferase/O-acetyltransferase: metA (uc509_1895).
(5) O-Succinyl-L-homoserine => L-Cystathionine. O-Succinyl-L-homoserine + L-Cysteine <=> L-Cystathionine + Succinate (R03260, EC 2.5.1.48). Catalysed by cystathionine gamma-synthase: metB1 (uc509_1894).
(6) From the product of step 3: L-Homoserine => O-Phospho-L-homoserine. ATP + L-Homoserine <=> ADP + O-Phospho-L-homoserine (R01771, EC 2.7.1.39). Catalysed by homoserine kinase: thrB (uc509_1176).
(7) O-Phospho-L-homoserine => L-Cystathionine. Reaction R13363. No gene is listed for this step.
(8) L-Cystathionine => L-Homocysteine. L-Cystathionine + H2O <=> L-Homocysteine + Ammonia + Pyruvate (R01286, EC 4.4.1.13). Catalysed by cysteine-S-conjugate beta-lyase: metC (uc509_0794); cysteine-S-conjugate beta-lyase: uc509_1893.
(9) L-Homocysteine => L-Methionine. 5-Methyltetrahydropteroyltri-L-glutamate + L-Homocysteine <=> Tetrahydropteroyltri-L-glutamate + L-Methionine (R04405, EC 2.1.1.14). Catalysed by 5-methyltetrahydropteroyltriglutamate--homocysteine methyltransferase: metE (uc509_1260).

Tryptophan biosynthesis, chorismate => tryptophan (module M00023, complete in this genome)
(1) Chorismate => Anthranilate. Chorismate + Ammonia <=> Anthranilate + Pyruvate + H2O (R00985, EC 4.1.3.27). Catalysed by anthranilate synthase component I: trpE (uc509_1431); anthranilate synthase component II: trpG (uc509_1430). Alternatively: Chorismate + L-Glutamine <=> Anthranilate + Pyruvate + L-Glutamate (R00986, EC 4.1.3.27). Catalysed by anthranilate synthase component I: trpE; anthranilate synthase component II: trpG.
(2) Anthranilate => N-(5-Phospho-D-ribosyl)anthranilate. N-(5-Phospho-D-ribosyl)anthranilate + Diphosphate <=> Anthranilate + 5-Phospho-alpha-D-ribose 1-diphosphate (R01073, EC 2.4.2.18). Catalysed by anthranilate phosphoribosyltransferase: trpD (uc509_1429).
(3) N-(5-Phospho-D-ribosyl)anthranilate <=> 1-(2-Carboxyphenylamino)-1-deoxy-D-ribulose 5-phosphate (R03509, EC 5.3.1.24). Catalysed by phosphoribosylanthranilate isomerase: trpF (uc509_1425).
(4) 1-(2-Carboxyphenylamino)-1-deoxy-D-ribulose 5-phosphate => Indoleglycerol phosphate. 1-(2-Carboxyphenylamino)-1-deoxy-D-ribulose 5-phosphate <=> Indoleglycerol phosphate + CO2 + H2O (R03508, EC 4.1.1.48). Catalysed by indole-3-glycerol phosphate synthase: trpC (uc509_1426).
(5) Indoleglycerol phosphate => L-Tryptophan. L-Serine + Indoleglycerol phosphate <=> L-Tryptophan + D-Glyceraldehyde 3-phosphate + H2O (R02722, EC 4.2.1.20). Catalysed by tryptophan synthase alpha chain: trpA (uc509_1422); tryptophan synthase beta chain: trpB (uc509_1423).

Glycolysis, core module involving three-carbon compounds (module M00002, complete in this genome)
(1) Glycerone phosphate <=> D-Glyceraldehyde 3-phosphate. D-Glyceraldehyde 3-phosphate <=> Glycerone phosphate (R01015, EC 5.3.1.1). Catalysed by triosephosphate isomerase (TIM): tpiA (uc509_1144).
(2) D-Glyceraldehyde 3-phosphate <=> 3-Phospho-D-glyceroyl phosphate. D-Glyceraldehyde 3-phosphate + Orthophosphate + NAD+ <=> 3-Phospho-D-glyceroyl phosphate + NADH + H+ (R01061, EC 1.2.1.12). Catalysed by glyceraldehyde 3-phosphate dehydrogenase (phosphorylating): gapA (uc509_2221).
(3) 3-Phospho-D-glyceroyl phosphate <=> 3-Phospho-D-glycerate. ATP + 3-Phospho-D-glycerate <=> ADP + 3-Phospho-D-glyceroyl phosphate (R01512, EC 2.7.2.3). Catalysed by phosphoglycerate kinase: pgk (uc509_0247).
(4) 3-Phospho-D-glycerate <=> 2-Phospho-D-glycerate. 2-Phospho-D-glycerate <=> 3-Phospho-D-glycerate (R01518, EC 5.4.2.11). Catalysed by 2,3-bisphosphoglycerate-dependent phosphoglycerate mutase: gpmA (uc509_0353), uc509_1659.
(5) 2-Phospho-D-glycerate <=> Phosphoenolpyruvate. 2-Phospho-D-glycerate <=> Phosphoenolpyruvate + H2O (R00658, EC 4.2.1.11). Catalysed by enolase 1/2/3: eno (uc509_0278), eno (uc509_0652).
(6) Phosphoenolpyruvate => Pyruvate. ATP + Pyruvate <=> ADP + Phosphoenolpyruvate (R00200, EC 2.7.1.40). Catalysed by pyruvate kinase: pyk (uc509_1347).

Ornithine biosynthesis, glutamate => ornithine (module M00028, complete in this genome)
(1) L-Glutamate => N-Acetyl-L-glutamate. Acetyl-CoA + L-Glutamate <=> CoA + N-Acetyl-L-glutamate (R00259, EC 2.3.1.1). Catalysed by glutamate N-acetyltransferase / amino-acid N-acetyltransferase: argJ (uc509_0817).
(2) N-Acetyl-L-glutamate => N-Acetyl-L-glutamate 5-phosphate. ATP + N-Acetyl-L-glutamate <=> ADP + N-Acetyl-L-glutamate 5-phosphate (R02649, EC 2.7.2.8). Catalysed by acetylglutamate kinase: argB (uc509_0819).
(3) N-Acetyl-L-glutamate 5-phosphate => N-Acetyl-L-glutamate 5-semialdehyde. N-Acetyl-L-glutamate 5-semialdehyde + Orthophosphate + NADP+ <=> N-Acetyl-L-glutamate 5-phosphate + NADPH + H+ (R03443, EC 1.2.1.38). Catalysed by N-acetyl-gamma-glutamyl-phosphate reductase: argC (uc509_0816).
(4) N-Acetyl-L-glutamate 5-semialdehyde => N-Acetylornithine. N-Acetylornithine + 2-Oxoglutarate <=> N-Acetyl-L-glutamate 5-semialdehyde + L-Glutamate (R02283, EC 2.6.1.11). Catalysed by acetylornithine/N-succinyldiaminopimelate aminotransferase: argD (uc509_0818).
(5) N-Acetylornithine => L-Ornithine. N-Acetylornithine + L-Glutamate <=> L-Ornithine + N-Acetyl-L-glutamate (R02282, EC 2.3.1.35). Catalysed by glutamate N-acetyltransferase / amino-acid N-acetyltransferase: argJ.

Serine biosynthesis, glycerate-3P => serine (module M00020, complete in this genome)
(1) 3-Phospho-D-glycerate <=> 3-Phosphonooxypyruvate. 3-Phospho-D-glycerate + NAD+ <=> 3-Phosphonooxypyruvate + NADH + H+ (R01513, EC 1.1.1.95). Catalysed by D-3-phosphoglycerate dehydrogenase / 2-oxoglutarate reductase: serA (uc509_0605).
(2) 3-Phosphonooxypyruvate <=> O-Phospho-L-serine. O-Phospho-L-serine + 2-Oxoglutarate <=> 3-Phosphonooxypyruvate + L-Glutamate (R04173, EC 2.6.1.52). Catalysed by phosphoserine aminotransferase: serC (uc509_0604).
(3) O-Phospho-L-serine => L-Serine. O-Phospho-L-serine + H2O <=> L-Serine + Orthophosphate (R00582, EC 3.1.3.3). Catalysed by phosphoserine phosphatase: serB (uc509_0606).

Proline biosynthesis, glutamate => proline (module M00015, complete in this genome)
(1) L-Glutamate => L-Glutamyl 5-phosphate. ATP + L-Glutamate <=> ADP + L-Glutamyl 5-phosphate (R00239, EC 2.7.2.11). Catalysed by glutamate 5-kinase: proB (uc509_1554).
(2) L-Glutamyl 5-phosphate => L-Glutamate 5-semialdehyde. L-Glutamate 5-semialdehyde + Orthophosphate + NADP+ <=> L-Glutamyl 5-phosphate + NADPH + H+ (R03313, EC 1.2.1.41). Catalysed by glutamate-5-semialdehyde dehydrogenase: proA (uc509_1553).
(3) L-Glutamate 5-semialdehyde => (S)-1-Pyrroline-5-carboxylate. L-Glutamate 5-semialdehyde <=> (S)-1-Pyrroline-5-carboxylate + H2O (R03314). Non-enzymatic.
(4) (S)-1-Pyrroline-5-carboxylate => L-Proline. L-Proline + NADP+ <=> (S)-1-Pyrroline-5-carboxylate + NADPH + H+ (R01251, EC 1.5.1.2). Catalysed by pyrroline-5-carboxylate reductase: proC (uc509_1846).

Arginine biosynthesis, ornithine => arginine (module M00844, complete in this genome)
(1) Carbamoyl phosphate + L-Ornithine => L-Citrulline. Carbamoyl phosphate + L-Ornithine <=> Orthophosphate + L-Citrulline (R01398, EC 2.1.3.3). Catalysed by ornithine carbamoyltransferase: argF (uc509_0820), argF (uc509_2008).
(2) L-Citrulline + L-Aspartate => N-(L-Arginino)succinate. ATP + L-Citrulline + L-Aspartate <=> AMP + Diphosphate + N-(L-Arginino)succinate (R01954, EC 6.3.4.5). Catalysed by argininosuccinate synthase: argG (uc509_0113).
(3) N-(L-Arginino)succinate => L-Arginine + Fumarate. N-(L-Arginino)succinate <=> Fumarate + L-Arginine (R01086, EC 4.3.2.1). Catalysed by argininosuccinate lyase: argH (uc509_0114).

Cysteine biosynthesis, serine => cysteine (module M00021, complete in this genome)
(1) L-Serine => O-Acetyl-L-serine. L-Serine + Acetyl-CoA <=> O-Acetyl-L-serine + CoA (R00586, EC 2.3.1.30). Catalysed by serine O-acetyltransferase: cysE (uc509_1811).
(2) O-Acetyl-L-serine + Hydrogen sulfide => L-Cysteine. O-Acetyl-L-serine + Hydrogen sulfide <=> L-Cysteine + Acetate (R00897, EC 2.5.1.47). Catalysed by cysteine synthase: uc509_0539, cysK (uc509_0795).

Valine/isoleucine biosynthesis, pyruvate => valine / 2-oxobutanoate => isoleucine (module M00019, partly present)
(1) Pyruvate => (S)-2-Acetolactate. (S)-2-Acetolactate + CO2 <=> 2 Pyruvate (R00226, EC 2.2.1.6). Catalysed by acetolactate synthase I/II/III large subunit: als (uc509_1203); acetolactate synthase I/III small subunit: ilvH (uc509_1241).
(2) (S)-2-Acetolactate <=> 3-Hydroxy-3-methyl-2-oxobutanoic acid (R05071, EC 1.1.1.86). Catalysed by ketol-acid reductoisomerase: ilvC (uc509_1242).
(3) 3-Hydroxy-3-methyl-2-oxobutanoic acid => (R)-2,3-Dihydroxy-3-methylbutanoate. (R)-2,3-Dihydroxy-3-methylbutanoate + NADP+ <=> 3-Hydroxy-3-methyl-2-oxobutanoic acid + NADPH + H+ (R04440, EC 1.1.1.86). Catalysed by ketol-acid reductoisomerase: ilvC.
  Alternative to steps 2-3: (S)-2-Acetolactate => (R)-2,3-Dihydroxy-3-methylbutanoate. (R)-2,3-Dihydroxy-3-methylbutanoate + NADP+ <=> (S)-2-Acetolactate + NADPH + H+ (R04439, EC 1.1.1.86). Catalysed by ketol-acid reductoisomerase: ilvC.
(4) (R)-2,3-Dihydroxy-3-methylbutanoate => 3-Methyl-2-oxobutanoic acid. Reaction R04441. No gene is listed for this step.
(5) 3-Methyl-2-oxobutanoic acid <=> L-Valine. L-Valine + 2-Oxoglutarate <=> 3-Methyl-2-oxobutanoic acid + L-Glutamate (R01214, EC 2.6.1.42). Catalysed by branched-chain amino acid aminotransferase: bcaT (uc509_1303).
(6) New starting compound: 2-Oxobutanoate => (S)-2-Aceto-2-hydroxybutanoate. Pyruvate + 2-Oxobutanoate <=> (S)-2-Aceto-2-hydroxybutanoate + CO2 (R08648, EC 2.2.1.6). Catalysed by acetolactate synthase I/II/III large subunit: als; acetolactate synthase I/III small subunit: ilvH.
(7) (S)-2-Aceto-2-hydroxybutanoate <=> (R)-3-Hydroxy-3-methyl-2-oxopentanoate (R05069, EC 1.1.1.86). Catalysed by ketol-acid reductoisomerase: ilvC.
(8) (R)-3-Hydroxy-3-methyl-2-oxopentanoate => (R)-2,3-Dihydroxy-3-methylpentanoate. (R)-2,3-Dihydroxy-3-methylpentanoate + NADP+ <=> (R)-3-Hydroxy-3-methyl-2-oxopentanoate + NADPH + H+ (R05068, EC 1.1.1.86). Catalysed by ketol-acid reductoisomerase: ilvC.
(9) (R)-2,3-Dihydroxy-3-methylpentanoate => (S)-3-Methyl-2-oxopentanoic acid. Reaction R05070. No gene is listed for this step.
(10) (S)-3-Methyl-2-oxopentanoic acid <=> L-Isoleucine. L-Isoleucine + 2-Oxoglutarate <=> (S)-3-Methyl-2-oxopentanoic acid + L-Glutamate (R02199, EC 2.6.1.42). Catalysed by branched-chain amino acid aminotransferase: bcaT.

Histidine biosynthesis, PRPP => histidine (module M00026, partly present)
(1) 5-Phospho-alpha-D-ribose 1-diphosphate => 1-(5-Phospho-D-ribosyl)-ATP. 1-(5-Phospho-D-ribosyl)-ATP + Diphosphate <=> ATP + 5-Phospho-alpha-D-ribose 1-diphosphate (R01071, EC 2.4.2.17). Catalysed by ATP phosphoribosyltransferase regulatory subunit: hisZ (uc509_1214).
(2) 1-(5-Phospho-D-ribosyl)-ATP => Phosphoribosyl-AMP. 1-(5-Phospho-D-ribosyl)-ATP + H2O <=> Phosphoribosyl-AMP + Diphosphate (R04035, EC 3.6.1.31). Catalysed by phosphoribosyl-AMP cyclohydrolase / phosphoribosyl-ATP pyrophosphohydrolase: hisI (uc509_1223).
(3) Phosphoribosyl-AMP => 5-(5-Phospho-D-ribosylaminoformimino)-1-(5-phosphoribosyl)-imidazole-4-carboxamide. Phosphoribosyl-AMP + H2O <=> 5-(5-Phospho-D-ribosylaminoformimino)-1-(5-phosphoribosyl)-imidazole-4-carboxamide (R04037, EC 3.5.4.19). Catalysed by phosphoribosyl-AMP cyclohydrolase / phosphoribosyl-ATP pyrophosphohydrolase: hisI.
(4) 5-(5-Phospho-D-ribosylaminoformimino)-1-(5-phosphoribosyl)-imidazole-4-carboxamide <=> N-(5'-Phospho-D-1'-ribulosylformimino)-5-amino-1-(5''-phospho-D-ribosyl)-4-imidazolecarboxamide (R04640, EC 5.3.1.16). Catalysed by phosphoribosylformimino-5-aminoimidazole carboxamide ribotide isomerase: hisA (uc509_1221).
(5) N-(5'-Phospho-D-1'-ribulosylformimino)-5-amino-1-(5''-phospho-D-ribosyl)-4-imidazolecarboxamide => D-erythro-1-(Imidazol-4-yl)glycerol 3-phosphate. N-(5'-Phospho-D-1'-ribulosylformimino)-5-amino-1-(5''-phospho-D-ribosyl)-4-imidazolecarboxamide + L-Glutamine <=> D-erythro-1-(Imidazol-4-yl)glycerol 3-phosphate + 1-(5'-Phosphoribosyl)-5-amino-4-imidazolecarboxamide + L-Glutamate (R04558, EC 4.3.2.10). Catalysed by imidazole glycerol-phosphate synthase subunit HisF: hisF (uc509_1222); imidazole glycerol-phosphate synthase subunit HisH: hisH (uc509_1220).
(6) D-erythro-1-(Imidazol-4-yl)glycerol 3-phosphate => 3-(Imidazol-4-yl)-2-oxopropyl phosphate. D-erythro-1-(Imidazol-4-yl)glycerol 3-phosphate <=> 3-(Imidazol-4-yl)-2-oxopropyl phosphate + H2O (R03457, EC 4.2.1.19). Catalysed by imidazoleglycerol-phosphate dehydratase: hisB (uc509_1218).
(7) 3-(Imidazol-4-yl)-2-oxopropyl phosphate => L-Histidinol phosphate. L-Histidinol phosphate + 2-Oxoglutarate <=> 3-(Imidazol-4-yl)-2-oxopropyl phosphate + L-Glutamate (R03243, EC 2.6.1.9). Catalysed by histidinol-phosphate aminotransferase: hisC (uc509_1213).
(8) L-Histidinol phosphate => L-Histidinol. L-Histidinol phosphate + H2O <=> L-Histidinol + Orthophosphate (R03013, EC 3.1.3.15). Catalysed by histidinol-phosphatase (PHP family): hisK (uc509_1224).
(9) L-Histidinol => L-Histidinal. L-Histidinol + NAD+ <=> L-Histidinal + NADH + H+ (R03012, EC 1.1.1.23). Catalysed by histidinol dehydrogenase: hisD (uc509_1217).
(10) L-Histidinal => L-Histidine. L-Histidinal + H2O + NAD+ <=> L-Histidine + NADH + H+ (R01163, EC 1.1.1.23). Catalysed by histidinol dehydrogenase: hisD.

Lysine biosynthesis, acetyl-DAP pathway, aspartate => lysine (module M00525, partly present)
(1) L-Aspartate => 4-Phospho-L-aspartate. Reaction R00480 (thrA), as in step 1 of module M00017.
(2) 4-Phospho-L-aspartate => L-Aspartate 4-semialdehyde. Reaction R02291 (asd), as in step 2 of module M00017.
(3) L-Aspartate 4-semialdehyde => (2S,4S)-4-Hydroxy-2,3,4,5-tetrahydrodipicolinate. L-Aspartate 4-semialdehyde + Pyruvate <=> (2S,4S)-4-Hydroxy-2,3,4,5-tetrahydrodipicolinate + H2O (R10147, EC 4.3.3.7). Catalysed by 4-hydroxy-tetrahydrodipicolinate synthase: dapA (uc509_1566).
(4) (2S,4S)-4-Hydroxy-2,3,4,5-tetrahydrodipicolinate => 2,3,4,5-Tetrahydrodipicolinate. 2,3,4,5-Tetrahydrodipicolinate + NAD+ + H2O <=> (2S,4S)-4-Hydroxy-2,3,4,5-tetrahydrodipicolinate + NADH + H+ (R04198, EC 1.17.1.8). Catalysed by 4-hydroxy-tetrahydrodipicolinate reductase: dapB (uc509_1516). Alternatively: 2,3,4,5-Tetrahydrodipicolinate + NADP+ + H2O <=> (2S,4S)-4-Hydroxy-2,3,4,5-tetrahydrodipicolinate + NADPH + H+ (R04199, EC 1.17.1.8). Catalysed by 4-hydroxy-tetrahydrodipicolinate reductase: dapB.
(5) 2,3,4,5-Tetrahydrodipicolinate => N-Acetyl-L-2-amino-6-oxopimelate. Reaction R04364. No gene is listed for this step.
(6) N-Acetyl-L-2-amino-6-oxopimelate => N6-Acetyl-LL-2,6-diaminoheptanedioate. N6-Acetyl-LL-2,6-diaminoheptanedioate + 2-Oxoglutarate <=> N-Acetyl-L-2-amino-6-oxopimelate + L-Glutamate (R04467, EC 2.6.1.-). Catalysed by aminotransferase: araT (uc509_0029).
(7) N6-Acetyl-LL-2,6-diaminoheptanedioate => LL-2,6-Diaminoheptanedioate. N6-Acetyl-LL-2,6-diaminoheptanedioate + H2O <=> Acetate + LL-2,6-Diaminoheptanedioate (R02733, EC 3.5.1.47). Catalysed by N-acetyldiaminopimelate deacetylase: hipO1 (uc509_0288).
(8) LL-2,6-Diaminoheptanedioate => meso-2,6-Diaminoheptanedioate. Reaction R02735. No gene is listed for this step.
(9) meso-2,6-Diaminoheptanedioate => L-Lysine. meso-2,6-Diaminoheptanedioate <=> L-Lysine + CO2 (R00451, EC 4.1.1.20). Catalysed by diaminopimelate decarboxylase: lysA (uc509_1298).

Lysine biosynthesis, succinyl-DAP pathway, aspartate => lysine (module M00016, partly present)
(1) L-Aspartate => 4-Phospho-L-aspartate. Reaction R00480 (thrA), as in step 1 of module M00017.
(2) 4-Phospho-L-aspartate => L-Aspartate 4-semialdehyde. Reaction R02291 (asd), as in step 2 of module M00017.
(3) L-Aspartate 4-semialdehyde => (2S,4S)-4-Hydroxy-2,3,4,5-tetrahydrodipicolinate. Reaction R10147 (dapA), as in step 3 of module M00525.
(4) (2S,4S)-4-Hydroxy-2,3,4,5-tetrahydrodipicolinate => 2,3,4,5-Tetrahydrodipicolinate. Reaction R04198 (dapB), as in step 4 of module M00525. Alternatively: Reaction R04199 (dapB), as in step 4 of module M00525.
(5) 2,3,4,5-Tetrahydrodipicolinate => N-Succinyl-2-L-amino-6-oxoheptanedioate. Succinyl-CoA + 2,3,4,5-Tetrahydrodipicolinate + H2O <=> CoA + N-Succinyl-2-L-amino-6-oxoheptanedioate (R04365, EC 2.3.1.117). Catalysed by 2,3,4,5-tetrahydropyridine-2,6-dicarboxylate N-succinyltransferase: dapD (uc509_0287).
(6) N-Succinyl-2-L-amino-6-oxoheptanedioate => N-Succinyl-LL-2,6-diaminoheptanedioate. N-Succinyl-LL-2,6-diaminoheptanedioate + 2-Oxoglutarate <=> N-Succinyl-2-L-amino-6-oxoheptanedioate + L-Glutamate (R04475, EC 2.6.1.17). Catalysed by acetylornithine/N-succinyldiaminopimelate aminotransferase: argD.
(7) N-Succinyl-LL-2,6-diaminoheptanedioate => LL-2,6-Diaminoheptanedioate. Reaction R02734. No gene is listed for this step.
(8) LL-2,6-Diaminoheptanedioate => meso-2,6-Diaminoheptanedioate. Reaction R02735. No gene is listed for this step.
(9) meso-2,6-Diaminoheptanedioate => L-Lysine. Reaction R00451 (lysA), as in step 9 of module M00525.

Shikimate pathway, phosphoenolpyruvate + erythrose-4P => chorismate (module M00022, partly present)
(1) Phosphoenolpyruvate + D-Erythrose 4-phosphate => 2-Dehydro-3-deoxy-D-arabino-heptonate 7-phosphate. Phosphoenolpyruvate + D-Erythrose 4-phosphate + H2O <=> 2-Dehydro-3-deoxy-D-arabino-heptonate 7-phosphate + Orthophosphate (R01826, EC 2.5.1.54). Catalysed by 3-deoxy-7-phosphoheptulonate synthase: aroF (uc509_0097).
(2) 2-Dehydro-3-deoxy-D-arabino-heptonate 7-phosphate => 3-Dehydroquinate. 2-Dehydro-3-deoxy-D-arabino-heptonate 7-phosphate <=> 3-Dehydroquinate + Orthophosphate (R03083, EC 4.2.3.4). Catalysed by 3-dehydroquinate synthase: aroB (uc509_1703).
(3) 3-Dehydroquinate => 3-Dehydroshikimate. 3-Dehydroquinate <=> 3-Dehydroshikimate + H2O (R03084, EC 4.2.1.10). Catalysed by 3-dehydroquinate dehydratase I: aroD (uc509_1593).
(4) 3-Dehydroshikimate => Shikimate. Reaction R02413. No gene is listed for this step.
(5) Shikimate => Shikimate 3-phosphate. ATP + Shikimate <=> ADP + Shikimate 3-phosphate (R02412, EC 2.7.1.71). Catalysed by shikimate kinase: aroK (uc509_1690).
(6) Shikimate 3-phosphate => 5-O-(1-Carboxyvinyl)-3-phosphoshikimate. Phosphoenolpyruvate + Shikimate 3-phosphate <=> Orthophosphate + 5-O-(1-Carboxyvinyl)-3-phosphoshikimate (R03460, EC 2.5.1.19). Catalysed by 3-phosphoshikimate 1-carboxyvinyltransferase: aroA (uc509_1691).
(7) 5-O-(1-Carboxyvinyl)-3-phosphoshikimate => Chorismate. 5-O-(1-Carboxyvinyl)-3-phosphoshikimate <=> Chorismate + Orthophosphate (R01714, EC 4.2.3.5). Catalysed by chorismate synthase: aroC (uc509_1699).

Pentose phosphate pathway, non-oxidative phase, fructose-6P => ribose-5P (module M00007, partly present)
(1) D-Fructose 6-phosphate + D-Glyceraldehyde 3-phosphate <=> D-Erythrose 4-phosphate + D-Xylulose 5-phosphate (R01067, EC 2.2.1.1). Catalysed by transketolase: tkt (uc509_1571).
(2) D-Erythrose 4-phosphate + D-Fructose 6-phosphate <=> Sedoheptulose 7-phosphate + D-Glyceraldehyde 3-phosphate. Reaction R08575. No gene is listed for this step.
(3) Sedoheptulose 7-phosphate + D-Glyceraldehyde 3-phosphate <=> D-Ribose 5-phosphate + D-Xylulose 5-phosphate (R01641, EC 2.2.1.1). Catalysed by transketolase: tkt.
(4) D-Xylulose 5-phosphate <=> D-Ribulose 5-phosphate. D-Ribulose 5-phosphate <=> D-Xylulose 5-phosphate (R01529, EC 5.1.3.1). Catalysed by ribulose-phosphate 3-epimerase: rpe2 (uc509_1499), rpe2 (uc509_1901).
(5) D-Ribulose 5-phosphate <=> D-Ribose 5-phosphate. D-Ribose 5-phosphate <=> D-Ribulose 5-phosphate (R01056, EC 5.3.1.6). Catalysed by ribose 5-phosphate isomerase A: rpiA (uc509_2204); ribose 5-phosphate isomerase B: rpiB (uc509_1498).

Phenylalanine biosynthesis, chorismate => phenylpyruvate => phenylalanine (module M00024, partly present)
(1) Chorismate <=> Prephenate (R01715, EC 5.4.99.5). Catalysed by chorismate mutase: ywiC (uc509_2176).
(2) Prephenate => Phenylpyruvate. Prephenate <=> Phenylpyruvate + H2O + CO2 (R01373, EC 4.2.1.51). Catalysed by prephenate dehydratase: pheA (uc509_1689).
(3) Phenylpyruvate => L-Phenylalanine. L-Phenylalanine + 2-Oxoglutarate <=> Phenylpyruvate + L-Glutamate (R00694, EC 2.6.1.9). Catalysed by histidinol-phosphate aminotransferase: hisC.

Tyrosine biosynthesis, chorismate => HPP => tyrosine (module M00025, partly present)
(1) Chorismate => Prephenate. Reaction R01715 (ywiC), as in step 1 of module M00024.
(2) Prephenate => 3-(4-Hydroxyphenyl)pyruvate. Prephenate + NAD+ <=> 3-(4-Hydroxyphenyl)pyruvate + CO2 + NADH + H+ (R01728, EC 1.3.1.12). Catalysed by prephenate dehydrogenase: tyrA (uc509_1692).
(3) 3-(4-Hydroxyphenyl)pyruvate => L-Tyrosine. L-Tyrosine + 2-Oxoglutarate <=> 3-(4-Hydroxyphenyl)pyruvate + L-Glutamate (R00734, EC 2.6.1.9). Catalysed by histidinol-phosphate aminotransferase: hisC.

Cysteine biosynthesis, methionine => cysteine (module M00609, partly present)
(1) L-Methionine => S-Adenosyl-L-methionine. Orthophosphate + Diphosphate + S-Adenosyl-L-methionine <=> ATP + L-Methionine + H2O (R00177, EC 2.5.1.6). Catalysed by S-adenosylmethionine synthetase: metK (uc509_1876).
(2) S-Adenosyl-L-methionine => S-Adenosyl-L-homocysteine. Reaction R10404. No gene is listed for this step.
(3) S-Adenosyl-L-homocysteine => S-Ribosyl-L-homocysteine. S-Adenosyl-L-homocysteine + H2O <=> S-Ribosyl-L-homocysteine + Adenine (R00194, EC 3.2.2.9). Catalysed by adenosylhomocysteine nucleosidase: pfs (uc509_1842).
(4) S-Ribosyl-L-homocysteine => L-Homocysteine. S-Ribosyl-L-homocysteine <=> (S)-4,5-Dihydroxypentane-2,3-dione + L-Homocysteine (R01291, EC 4.4.1.21). Catalysed by S-ribosylhomocysteine lyase: luxS (uc509_0267).
(5) L-Homocysteine => L-Cystathionine. Reaction R10305. No gene is listed for this step.
(6) L-Cystathionine => L-Cysteine. Reaction R01001. No gene is listed for this step.

Formaldehyde assimilation, ribulose monophosphate pathway (module M00345, partly present)
(1) D-Ribulose 5-phosphate + Formaldehyde <=> D-arabino-Hex-3-ulose 6-phosphate. Reaction R05338. No gene is listed for this step.
(2) D-arabino-Hex-3-ulose 6-phosphate <=> D-Fructose 6-phosphate. Reaction R05339. No gene is listed for this step.
(3) D-Fructose 6-phosphate <=> D-Fructose 1,6-bisphosphate. ATP + D-Fructose 6-phosphate <=> ADP + D-Fructose 1,6-bisphosphate (R00756, EC 2.7.1.11). Catalysed by 6-phosphofructokinase 1: pfk (uc509_1348).
(4) D-Fructose 1,6-bisphosphate <=> D-Glyceraldehyde 3-phosphate. D-Fructose 1,6-bisphosphate <=> Glycerone phosphate + D-Glyceraldehyde 3-phosphate (R01068, EC 4.1.2.13). Catalysed by fructose-bisphosphate aldolase, class II: fbaA (uc509_1883).

Citrate cycle, first carbon oxidation, oxaloacetate => 2-oxoglutarate (module M00010, partly present)
(1) Oxaloacetate + Acetyl-CoA => Citrate. Reaction R00351. No gene is listed for this step.
(2) Citrate => Isocitrate. Citrate <=> cis-Aconitate + H2O (R01325, EC 4.2.1.3). Catalysed by aconitate hydratase A / 2-methylisocitrate dehydratase: citB (uc509_0665). Then: Isocitrate <=> cis-Aconitate + H2O (R01900, EC 4.2.1.3). Catalysed by aconitate hydratase A / 2-methylisocitrate dehydratase: citB. Alternatively: Citrate <=> Isocitrate (R01324, EC 4.2.1.3). Catalysed by aconitate hydratase A / 2-methylisocitrate dehydratase: citB.
(3) Isocitrate => 2-Oxoglutarate. Isocitrate + NADP+ <=> Oxalosuccinate + NADPH + H+ (R01899, EC 1.1.1.42). Catalysed by isocitrate dehydrogenase: icd (uc509_0666). Then: Oxalosuccinate <=> 2-Oxoglutarate + CO2 (R00268, EC 1.1.1.42). Catalysed by isocitrate dehydrogenase: icd. Alternatively: Isocitrate + NADP+ <=> 2-Oxoglutarate + CO2 + NADPH + H+ (R00267, EC 1.1.1.42). Catalysed by isocitrate dehydrogenase: icd.

Further reactions
  L-Threonine => 2-Oxobutanoate. L-Threonine <=> 2-Oxobutanoate + Ammonia (R00996, EC 4.3.1.19). Catalysed by threonine dehydratase: ilvA (uc509_1243).
  O-Phospho-L-homoserine => L-Threonine. O-Phospho-L-homoserine + H2O <=> L-Threonine + Orthophosphate (R01466, EC 4.2.3.1). Catalysed by threonine synthase: thrC (uc509_2084).
  (R)-2-Methylmalate => 2-Methylmaleate. (R)-2-Methylmalate <=> 2-Methylmaleate + H2O (R03896, EC 4.2.1.35). Catalysed by 3-isopropylmalate/(R)-2-methylmalate dehydratase small subunit: leuD (uc509_1237).
  2-Methylmaleate => D-erythro-3-Methylmalate. 2-Methylmaleate + H2O <=> D-erythro-3-Methylmalate (R03898, EC 4.2.1.35). Catalysed by 3-isopropylmalate/(R)-2-methylmalate dehydratase small subunit: leuD.
  D-erythro-3-Methylmalate => 2-Oxobutanoate. 2-Oxobutanoate + CO2 + NADH + H+ <=> D-erythro-3-Methylmalate + NAD+ (R00994, EC 1.1.1.85). Catalysed by 3-isopropylmalate dehydrogenase: icd (uc509_1232).
  L-Arogenate => L-Phenylalanine. L-Arogenate <=> L-Phenylalanine + H2O + CO2 (R00691, EC 4.2.1.51). Catalysed by prephenate dehydratase: pheA.
  D-Ribose 5-phosphate => 5-Phospho-alpha-D-ribose 1-diphosphate. ATP + D-Ribose 5-phosphate <=> AMP + 5-Phospho-alpha-D-ribose 1-diphosphate (R01049, EC 2.7.6.1). Catalysed by ribose-phosphate pyrophosphokinase: prsA (uc509_0833), prsA (uc509_1815).
  Pyruvate => Oxaloacetate. ATP + Pyruvate + HCO3- <=> ADP + Orthophosphate + Oxaloacetate (R00344, EC 6.4.1.1). Catalysed by pyruvate carboxylase: pycA (uc509_0663).
  3-Methyl-2-oxobutanoic acid => alpha-Isopropylmalate. alpha-Isopropylmalate + CoA <=> Acetyl-CoA + 3-Methyl-2-oxobutanoic acid + H2O (R01213, EC 2.3.3.13). Catalysed by 2-isopropylmalate synthase: uc509_1226.
  alpha-Isopropylmalate => (2R,3S)-3-Isopropylmalate. (2R,3S)-3-Isopropylmalate <=> alpha-Isopropylmalate (R10170, EC 4.2.1.33). Catalysed by 3-isopropylmalate/(R)-2-methylmalate dehydratase small subunit: leuD.
  (2R,3S)-3-Isopropylmalate => 4-Methyl-2-oxopentanoate. (2R,3S)-3-Isopropylmalate + NAD+ <=> 4-Methyl-2-oxopentanoate + CO2 + NADH + H+ (R10052, EC 1.1.1.85). Catalysed by 3-isopropylmalate dehydrogenase: icd.
  L-Aspartate => L-Asparagine. ATP + L-Aspartate + L-Glutamine + H2O <=> AMP + Diphosphate + L-Asparagine + L-Glutamate (R00578, EC 6.3.5.4). Catalysed by asparagine synthase (glutamine-hydrolysing): asnB (uc509_0372), asnH (uc509_2199).
  L-Glutamate => L-Glutamine. ATP + L-Glutamate + Ammonia <=> ADP + Orthophosphate + L-Glutamine (R00253, EC 6.3.1.2). Catalysed by glutamine synthetase: glnA (uc509_2179).
  L-Glutamine => L-Glutamate. 2 L-Glutamate + NADP+ <=> L-Glutamine + 2-Oxoglutarate + NADPH + H+ (R00114, EC 1.4.1.13). Catalysed by glutamate synthase (NADPH) large chain: gltB (uc509_1301); glutamate synthase (NADPH) small chain: gltD (uc509_1300).
  Glycine <=> L-Serine. 5,10-Methylenetetrahydrofolate + Glycine + H2O <=> Tetrahydrofolate + L-Serine (R00945, EC 2.1.2.1). Catalysed by glycine hydroxymethyltransferase: glyA (uc509_0602).
  L-Serine => Pyruvate. L-Serine <=> Pyruvate + Ammonia (R00220, EC 4.3.1.17, 4.3.1.19). Catalysed by L-serine dehydratase: sdaB (uc509_0845), sdaA (uc509_0846); threonine dehydratase: ilvA.
  2-Oxoglutarate <=> L-Glutamate. L-Alanine + 2-Oxoglutarate <=> Pyruvate + L-Glutamate (R00258, EC 2.6.1.2). Catalysed by alanine-synthesizing transaminase: aspC (uc509_0153).
  (S)-1-Pyrroline-5-carboxylate => L-Proline. L-Proline + NAD+ <=> (S)-1-Pyrroline-5-carboxylate + NADH + H+ (R01248, EC 1.5.1.2). Catalysed by pyrroline-5-carboxylate reductase: proC.
  O-Phospho-L-serine => L-Cysteine. O-Phospho-L-serine + Hydrogen sulfide <=> L-Cysteine + Orthophosphate (R07274, EC 2.5.1.47). Catalysed by cysteine synthase: uc509_0539, cysK.
  L-Histidinol => L-Histidine. L-Histidinol + 2 NAD+ + H2O <=> L-Histidine + 2 NADH + 2 H+ (R01158, EC 1.1.1.23). Catalysed by histidinol dehydrogenase: hisD.
  L-Leucine <=> 4-Methyl-2-oxopentanoate. L-Leucine + 2-Oxoglutarate <=> 4-Methyl-2-oxopentanoate + L-Glutamate (R01090, EC 2.6.1.42). Catalysed by branched-chain amino acid aminotransferase: bcaT.

Modules complete in this genome
  Serine biosynthesis, glycerate-3P => serine (M00020)
  Cysteine biosynthesis, serine => cysteine (M00021)
  Tryptophan biosynthesis, chorismate => tryptophan (M00023)
  Ornithine biosynthesis, glutamate => ornithine (M00028)
  Glycolysis, core module involving three-carbon compounds (M00002)
  PRPP biosynthesis, ribose-5P => PRPP (M00005)
  Proline biosynthesis, glutamate => proline (M00015)
  Methionine biosynthesis, aspartate => homoserine => methionine (M00017)
  Threonine biosynthesis, aspartate => homoserine => threonine (M00018)
  Arginine biosynthesis, ornithine => arginine (M00844)
